De Novo Triacylglycerol Biosynthesis TG(a-21:0/a-25:0/i-18:0) (SMP0110582, PW111625)

Organism: Bos taurus
Category: Metabolic
Propagated by homology from PW039285

Steps
1. NADH + Dihydroxyacetone phosphate + Hydrogen Ion => NAD + Glycerol 3-phosphate; enzyme: Glycerol-3-phosphate dehydrogenase [NAD(+)], cytoplasmic (GPD1)
2. Anteisoheneicosanoyl-CoA + Glycerol 3-phosphate => Coenzyme A + LPA(a-21:0/0:0); enzyme: Dihydroxyacetone phosphate acyltransferase (GNPAT)
3. Transport: LPA(a-21:0/0:0) [Mitochondrial Outer Membrane] => LPA(a-21:0/0:0) [Endoplasmic Reticulum Membrane]
4. Anteisopentacosanoyl-CoA + LPA(a-21:0/0:0) => Coenzyme A + PA(a-21:0/a-25:0); enzyme: 1-acyl-sn-glycerol-3-phosphate acyltransferase alpha (AGPAT1)
5. Water + PA(a-21:0/a-25:0) => DG(a-21:0/a-25:0/0:0) + Phosphate; enzyme: Lipin 1 (LPIN1)
6. Isooctadecanoyl-CoA + DG(a-21:0/a-25:0/0:0) => Coenzyme A + TG(a-21:0/a-25:0/i-18:0); enzyme: Diacylglycerol O-acyltransferase 1 (DGAT1)

Linked pathways
Glycolysis via Dihydroxyacetone phosphate

Proteins
Glycerol-3-phosphate dehydrogenase [NAD(+)], cytoplasmic (GPD1, Q5EA88); Dihydroxyacetone phosphate acyltransferase (GNPAT, A4IF87); Lipin 1 (LPIN1, E1BPE8); Diacylglycerol O-acyltransferase 1 (DGAT1, Q8MK44); 1-acyl-sn-glycerol-3-phosphate acyltransferase alpha (AGPAT1, Q95JH2)

Metabolites
Anteisoheneicosanoyl-CoA; Anteisopentacosanoyl-CoA; Coenzyme A; DG(a-21:0/a-25:0/0:0); Dihydroxyacetone phosphate; Glycerol 3-phosphate; Hydrogen Ion; Isooctadecanoyl-CoA; LPA(a-21:0/0:0); NAD; NADH; PA(a-21:0/a-25:0); Phosphate; TG(a-21:0/a-25:0/i-18:0); Water

Description
A triglyceride (TG, triacylglycerol, TAG, or triacylglyceride) is an ester derived from glycerol and three fatty acids. Triglycerides are the main constituents of body fat in humans and other animals, as well as vegetable fat. They are also present in the blood to enable the bidirectional transference of adipose fat and blood glucose from the liver, and are a major component of human skin oils (Wikipedia). De novo biosynthesis of triglycerides is also known as the phosphatidic acid pathway, and it is mainly associated with the liver and adipose tissue. All membrane-localized enzymes are coloured dark green in the image. First, dihydroxyacetone phosphate (or glycerone phosphate) from glycolysis is used by the cytosolic enzyme glycerol-3-phosphate dehydrogenase [NAD(+)] to synthesize sn-glycerol 3-phosphate. Second, the mitochondrial outer membrane enzyme glycerol-3-phosphate acyltransferase esterifies an acyl-group to the sn-1 position of sn-glycerol 3-phosphate to form 1-acyl-sn-glycerol 3-phosphate (lysophosphatidic acid or LPA). The next three steps are localized to the endoplasmic reticulum membrane. The enzyme 1-acyl-sn-glycerol-3-phosphate acyltransferase converts LPA into phosphatidic acid (1,2-diacyl-sn-glycerol 3-phosphate) by esterifying an acyl-group to the sn-2 position of the glycerol backbone. Next, magnesium-dependent phosphatidate phosphatase catalyzes the conversion of phosphatidic acid into diacylglycerol. Last, the enzyme diacylglycerol O-acyltransferase synthesizes triacylglycerol from diacylglycerol and a fatty acyl-CoA.

References
PMID 8944226